Gut microbiome atlas model msp_0999: Phenylalanine metabolism
Organism: Collinsella stercoris (metagenomic species pangenome msp_0999)
3 reactions.
The model file names no subsystems; reactions are grouped by the subsystem or pathway that their identifiers have in BiGG, VMH, KEGG or MetaCyc, so a group may be only a fragment of its pathway.

reaction | equation | compartment | EC | gene rule | PMID
acetaldehyde:NAD+ oxidoreductase (CoA-acetylating) | NAD + CoA + Acetaldehyde -> NADH + Acetyl-CoA + H+ | cytosol | 1.2.1.10 | - | -
L-Phenylalanine:2-oxoglutarate aminotransferase | 2-Oxoglutarate + L-Phenylalanine <-> L-Glutamate + Phenylpyruvate | cytosol | 2.6.1.1, 2.6.1.1, 2.6.1.9, 2.6.1.5, 2.6.1.57, 2.6.1.58, 2.6.1.9 | - | -
L-Phenylalanine carboxy-lyase | L-Phenylalanine + H+ -> CO2 + Phenethylamine | cytosol | 4.1.1.28, 4.1.1.53 | - | -